Model Exported from COBRA Toolbox (hongzhonglu/yeast_GEM_multi_omics_analysis): Transport [er, g]
Organism: Saccharomyces cerevisiae S288C
40 reactions.

reaction | equation | compartment | EC | gene rule | PMID
r_1121: ceramide-2' (sphinganine:n-C24:0OH) transport | ceramide-2' (C24) (s_0487) ⇌ ceramide-2' (C24) (s_0488) | cytoplasm | - | - | -
r_1122: ceramide-2' (sphinganine:n-C26:0OH) transport | ceramide-2' (C26) (s_0490) ⇌ ceramide-2' (C26) (s_0491) | cytoplasm | - | - | -
r_1123: ceramide-3 (Phytosphingosine:n-C24:0OH) transport | ceramide-3 (C24) (s_0493) ⇌ ceramide-3 (C24) (s_0494) | cytoplasm | - | - | -
r_1124: ceramide-3 (Phytosphingosine:n-C26:0OH) transport | ceramide-3 (C26) (s_0496) ⇌ ceramide-3 (C26) (s_0497) | cytoplasm | - | - | -
r_1676: ceramide transport | ceramide-1 (C24) (s_0476) ⇌ ceramide-1 (C24) (s_0475) | cytoplasm | - | - | -
r_1677: ceramide transport | ceramide-2 (C24) (s_0482) ⇌ ceramide-2 (C24) (s_0481) | cytoplasm | - | - | -
r_1678: ceramide transport | ceramide-4 (C24) (s_0500) ⇌ ceramide-4 (C24) (s_0499) | cytoplasm | - | - | -
r_1679: ceramide transport | ceramide-1 (C26) (s_0479) ⇌ ceramide-1 (C26) (s_0478) | cytoplasm | - | - | -
r_1680: ceramide transport | ceramide-2 (C26) (s_0485) ⇌ ceramide-2 (C26) (s_0484) | cytoplasm | - | - | -
r_1681: ceramide transport | ceramide-4 (C26) (s_0503) ⇌ ceramide-4 (C26) (s_0502) | cytoplasm | - | - | -
r_1851: IPC transport | inositol-P-ceramide A (C24) (s_0895) ⇌ inositol-P-ceramide A (C24) (s_0894) | cytoplasm | - | - | -
r_1852: IPC transport | inositol-P-ceramide B (C24) (s_0901) ⇌ inositol-P-ceramide B (C24) (s_0900) | cytoplasm | - | - | -
r_1853: IPC transport | inositol-P-ceramide B' (C24) (s_0907) ⇌ inositol-P-ceramide B' (C24) (s_0906) | cytoplasm | - | - | -
r_1854: IPC transport | inositol-P-ceramide C (C24) (s_0913) ⇌ inositol-P-ceramide C (C24) (s_0912) | cytoplasm | - | - | -
r_1855: IPC transport | inositol-P-ceramide D (C24) (s_0919) ⇌ inositol-P-ceramide D (C24) (s_0918) | cytoplasm | - | - | -
r_1856: IPC transport | inositol-P-ceramide A (C26) (s_0898) ⇌ inositol-P-ceramide A (C26) (s_0897) | cytoplasm | - | - | -
r_1857: IPC transport | inositol-P-ceramide B (C26) (s_0904) ⇌ inositol-P-ceramide B (C26) (s_0903) | cytoplasm | - | - | -
r_1858: IPC transport | inositol-P-ceramide B' (C26) (s_0910) ⇌ inositol-P-ceramide B' (C26) (s_0909) | cytoplasm | - | - | -
r_1859: IPC transport | inositol-P-ceramide C (C26) (s_0916) ⇌ inositol-P-ceramide C (C26) (s_0915) | cytoplasm | - | - | -
r_1860: IPC transport | inositol-P-ceramide D (C26) (s_0922) ⇌ inositol-P-ceramide D (C26) (s_0921) | cytoplasm | - | - | -
r_1920: M(IP)2C transport | inositol phosphomannosylinositol phosphoceramide A (C24) (s_0862) ⇌ inositol phosphomannosylinositol phosphoceramide A (C24) (s_0861) | cytoplasm | - | - | -
r_1921: M(IP)2C transport | inositol phosphomannosylinositol phosphoceramide B (C24) (s_0868) ⇌ inositol phosphomannosylinositol phosphoceramide B (C24) (s_0867) | cytoplasm | - | - | -
r_1922: M(IP)2C transport | inositol phosphomannosylinositol phosphoceramide B' (C24) (s_0874) ⇌ inositol phosphomannosylinositol phosphoceramide B' (C24) (s_0873) | cytoplasm | - | - | -
r_1923: M(IP)2C transport | inositol phosphomannosylinositol phosphoceramide C (C24) (s_0880) ⇌ inositol phosphomannosylinositol phosphoceramide C (C24) (s_0879) | cytoplasm | - | - | -
r_1924: M(IP)2C transport | inositol phosphomannosylinositol phosphoceramide D (C24) (s_0886) ⇌ inositol phosphomannosylinositol phosphoceramide D (C24) (s_0885) | cytoplasm | - | - | -
r_1925: M(IP)2C transport | inositol phosphomannosylinositol phosphoceramide A (C26) (s_0865) ⇌ inositol phosphomannosylinositol phosphoceramide A (C26) (s_0864) | cytoplasm | - | - | -
r_1926: M(IP)2C transport | inositol phosphomannosylinositol phosphoceramide B (C26) (s_0871) ⇌ inositol phosphomannosylinositol phosphoceramide B (C26) (s_0870) | cytoplasm | - | - | -
r_1927: M(IP)2C transport | inositol phosphomannosylinositol phosphoceramide B' (C26) (s_0877) ⇌ inositol phosphomannosylinositol phosphoceramide B' (C26) (s_0876) | cytoplasm | - | - | -
r_1928: M(IP)2C transport | inositol phosphomannosylinositol phosphoceramide C (C26) (s_0883) ⇌ inositol phosphomannosylinositol phosphoceramide C (C26) (s_0882) | cytoplasm | - | - | -
r_1929: M(IP)2C transport | inositol phosphomannosylinositol phosphoceramide D (C26) (s_0889) ⇌ inositol phosphomannosylinositol phosphoceramide D (C26) (s_0888) | cytoplasm | - | - | -
r_1937: MIPC transport | mannosylinositol phosphorylceramide A (C24) (s_1117) ⇌ mannosylinositol phosphorylceramide A (C24) (s_1116) | cytoplasm | - | - | -
r_1938: MIPC transport | mannosylinositol phosphorylceramide B (C24) (s_1123) ⇌ mannosylinositol phosphorylceramide B (C24) (s_1122) | cytoplasm | - | - | -
r_1939: MIPC transport | mannosylinositol phosphorylceramide B' (C24) (s_1129) ⇌ mannosylinositol phosphorylceramide B' (C24) (s_1128) | cytoplasm | - | - | -
r_1940: MIPC transport | mannosylinositol phosphorylceramide C (C24) (s_1135) ⇌ mannosylinositol phosphorylceramide C (C24) (s_1134) | cytoplasm | - | - | -
r_1941: MIPC transport | mannosylinositol phosphorylceramide D (C24) (s_1141) ⇌ mannosylinositol phosphorylceramide D (C24) (s_1140) | cytoplasm | - | - | -
r_1942: MIPC transport | mannosylinositol phosphorylceramide A (C26) (s_1120) ⇌ mannosylinositol phosphorylceramide A (C26) (s_1119) | cytoplasm | - | - | -
r_1943: MIPC transport | mannosylinositol phosphorylceramide B (C26) (s_1126) ⇌ mannosylinositol phosphorylceramide B (C26) (s_1125) | cytoplasm | - | - | -
r_1944: MIPC transport | mannosylinositol phosphorylceramide B' (C26) (s_1132) ⇌ mannosylinositol phosphorylceramide B' (C26) (s_1131) | cytoplasm | - | - | -
r_1945: MIPC transport | mannosylinositol phosphorylceramide C (C26) (s_1138) ⇌ mannosylinositol phosphorylceramide C (C26) (s_1137) | cytoplasm | - | - | -
r_1946: MIPC transport | mannosylinositol phosphorylceramide D (C26) (s_1144) ⇌ mannosylinositol phosphorylceramide D (C26) (s_1143) | cytoplasm | - | - | -